Nicotinate and nicotinamide metabolism in an organism or community that the file does not name
Subsystem of GCF_964063155.1_Pediococcus_parvulus_IOEB-9646_protein_gapfilled_noO2_appliedMedium (Shinzen31/content), a genome-scale metabolic model of an organism or community that the file does not name. It holds 9 reactions and 10 genes.
The model file names no subsystems; reactions are grouped by the subsystem or pathway that their identifiers have in BiGG, VMH, KEGG or MetaCyc, so a group may be only a fragment of its pathway.

- Nicotinamide ribonucleotide + H2O ⇌ NH3 + Nicotinate ribonucleotide in the cytosol. Nicotinamide-D-ribonucleotide amidohydrolase (EC 3.5.1.42), encoded by WP_260267354.1 or WP_068808050.1.
- PPi + Nicotinate ribonucleotide ⇌ PRPP + Niacin in the cytosol. Nicotinate D-ribonucleotide:diphosphate phosphoribosyltransferase (EC 2.4.2.11), encoded by WP_317767330.1 or WP_057784634.1.
- H2O + ATP + PRPP + Niacin → ADP + Phosphate + PPi + H+ + Nicotinate ribonucleotide in the cytosol. nicotinic acid mononucleotide pyrophosphorylase (EC 2.4.2.11, 6.3.4.21), encoded by WP_317767330.1 or WP_057784634.1.
- H2O + Nicotinate ribonucleotide → Nicotinate D-ribonucleoside + Phosphate in the cytosol. Nicotinate D-ribonucleotide phosphohydrolase (EC 3.1.3.5), encoded by WP_367366073.1.
- ATP + Nicotinate ribonucleotide ⇌ Deamido-NAD + PPi in the cytosol. ATP:nicotinamide-nucleotide adenylyltransferase (EC 2.7.7.1, 2.7.7.18), encoded by WP_057783116.1.
- ATP + NH3 + Deamido-NAD → NAD + PPi + AMP + 2 H+ in the cytosol. deamido-NAD+:ammonia ligase (AMP-forming) (EC 6.3.1.5, 6.3.5.1), encoded by WP_057784633.1.
- Nicotinamide + H2O → NH3 + Niacin in the cytosol. Nicotinamide amidohydrolase (EC 3.5.1.19, 3.5.1.4), encoded by WP_367365924.1 or WP_317767332.1.
- ATP + NAD → NADP + ADP + H+ in the cytosol. ATP:NAD+ 2'-phosphotransferase (EC 2.7.1.23), encoded by WP_057784619.1.
- ATP + Nicotinamide ribonucleotide → NAD + PPi in the cytosol. ATP:nicotinamide-nucleotide adenylyltransferase (EC 2.7.7.1, 2.7.7.18), encoded by WP_057783116.1.

Genes: WP_317767330.1, WP_057784634.1, WP_260267354.1, WP_068808050.1, WP_367366073.1, WP_057783116.1, WP_367365924.1, WP_317767332.1, WP_057784633.1, WP_057784619.1